Cofactor and Prosthetic Group Metabolism in an organism or community that the file does not name
Subsystem of LS483372 (sDiegoMart/coralme), a genome-scale metabolic model of an organism or community that the file does not name. It holds 3 reactions and 8 genes.
The model file names no subsystems; reactions are grouped by the subsystem or pathway that their identifiers have in BiGG, VMH, KEGG or MetaCyc, so a group may be only a fragment of its pathway.

1. Hydrogen peroxide reductase (thioredoxin) (THIORDXi), EC 1.11.1.15, 1.11.1.16
   Hydrogen peroxide + Reduced thioredoxin -> 2 H2O + Oxidized thioredoxin  (cytosol)
   Genes: (G_PA14_51290 [NCTC10038_01644] or G_PA14_18690 [NCTC10038_01340] or G_PA14_01710 [NCTC10038_03191] or G_PA14_18690 [NCTC10038_01340] or G_PA14_31810 [NCTC10038_02758]) and (G_PA14_69200 [NCTC10038_05875] or G_PA14_11340 [NCTC10038_05417])

2. Purine-nucleoside phosphorylase (PNP_1), EC 3.2.2.1
   Phosphate + N Ribosylnicotinamide <-> H+ + Nicotinamide + Alpha-D-Ribose 1-phosphate  (cytosol)
   Genes: G_PA14_01760 [NCTC10038_04035]

3. Alkaline phosphatase (Dihydroneopterin) (AKP1_2), EC 3.1.3.1
   3 H2O + 2-Amino-4-hydroxy-6-(erythro-1,2,3-trihydroxypropyl)dihydropteridine triphosphate -> 3 Phosphate + 2 H+ + Dihydroneopterin  (cytosol)
   Genes: G_PA14_13330 [NCTC10038_00997]